Exchange and demand reactions in an organism or community that the file does not name
Subsystem of iNF517_reducedFVA_splitted (gabrieletaz/MINN), a genome-scale metabolic model of an organism or community that the file does not name. It holds 74 reactions.

Boundary reactions, extracellular space, leaves the system: 2 hydroxy 3 methyl butanoate; 2 hydroxy 3 methyl pentanoate; L 2 hydroxyisocaproate; 2 methyl butanoic acid; 2 methylbutyraldehyde; 4-Aminobutanoate; Acetate; Acetaldehyde; R Acetoin; 2-Oxoglutarate; D-Alanine; R R 2 3 Butanediol; Methanethiol; Dihydroxyacetone; Diacetyl; Ethanol; Folate; Formate; Glycolaldehyde; Hydrogen sulfide; L-Lactate; Phenylacetaldehyde; Phenylethyl alcohol; L-Proline; Succinate; L-Tyrosine; 4-Aminobenzoate; Adenine; CO2; L-Cysteine; D-Glucose; L-Glutamate; Glycine; H2O; H+; L-Isoleucine; Inosine; L-Leucine; L-Lysine; Nicotinate; Ammonium; O2; L-Phenylalanine; Phosphate; (R)-Pantothenate; L-Serine; Thiamin; L-Threonine; Uracil; L-Valine.
Boundary reactions, extracellular space, closed by default: 4-Aminobenzoate; Adenine; Glycine; L-Isoleucine; Inosine; L-Lysine; Ammonium; L-Phenylalanine; L-Serine; L-Threonine; L-Valine.
Boundary reactions, extracellular space, enters the system: CO2; L-Cysteine; D-Glucose; L-Glutamate; H2O; H+; L-Leucine; Nicotinate; O2; Phosphate; (R)-Pantothenate; Thiamin; Uracil.